D-fructuronate degradation in Faecalibacterium prausnitzii
Subsystem of Generated by homology with MetaCyc database (JunGeng/Microbiota-D3), a genome-scale metabolic model of Faecalibacterium prausnitzii. It holds 4 reactions and 5 genes.

- D-mannonate + NAD+ ⇌ (2S,3S,4S)-2,3,4,6-tetrahydroxy-5-oxohexanoate + NADH + H+ in the system. D-mannonate oxidoreductase;D-mannonate dehydrogenase (EC 1.1.1.57), encoded by WP_005931397.1.
- D-mannonate → 2-dehydro-3-deoxy-D-gluconate + H2O in the system. D-mannonate dehydratase (EC 4.2.1.8), encoded by WP_005931401.1.
- 2-dehydro-3-deoxy-D-gluconate + ATP → 2-dehydro-3-deoxy-D-gluconate 6-phosphate + ADP + H+ in the system. 2-keto-3-deoxygluconate kinase;2-dehydro-3-deoxygluconokinase;2-keto-3-deoxy-gluconate kinase;2-dehydro-3-deoxy-D-gluconate kinase;2-dehydro-3-deoxygluconate kinase (EC 2.7.1.178, 2.7.1.45), encoded by WP_005931436.1 or WP_035395021.1.
- 2-dehydro-3-deoxy-D-gluconate 6-phosphate → D-glyceraldehyde 3-phosphate + pyruvate in the system. 2-dehydro-3-deoxy-D-gluconate-6-phosphate aldolase;2-keto-3-deoxygluconate 6-phosphate aldolase;2-dehydro-3-deoxy-phosphogluconate aldolase;2-dehydro-3-deoxy-D-gluconate-6-phosphate D-glyceraldehyde-3-phosphate-lyase (pyruvate-forming) (EC 4.1.2.55, 4.1.2.14), encoded by WP_005931434.1.